Aminoacyl-tRNA biosynthesis - Listeria monocytogenes Finland 1998
KEGG pathway lms00970
Organism: Listeria monocytogenes Finland 1998 (Prokaryotes > Bacteria > Bacilli > Listeria)
Projected from a reference pathway through KEGG orthologs, so not all of it need apply to this organism.
Class: Genetic Information Processing > Translation

[Reactions]
- L-Tyrosine => L-Tyrosyl-tRNA(Tyr). ATP + L-Tyrosine + tRNA(Tyr) <=> AMP + Diphosphate + L-Tyrosyl-tRNA(Tyr) (R02918, EC 6.1.1.1). Catalysed by tyrosyl-tRNA synthetase: LMLG_1118.
- L-Alanine => L-Alanyl-tRNA. ATP + L-Alanine + tRNA(Ala) <=> AMP + Diphosphate + L-Alanyl-tRNA (R03038, EC 6.1.1.7). Catalysed by alanyl-tRNA synthetase: LMLG_2725.
- L-Arginine => L-Arginyl-tRNA(Arg). ATP + L-Arginine + tRNA(Arg) <=> AMP + Diphosphate + L-Arginyl-tRNA(Arg) (R03646, EC 6.1.1.19). Catalysed by arginyl-tRNA synthetase: LMLG_2531.
- L-Asparagine => L-Asparaginyl-tRNA(Asn). ATP + L-Asparagine + tRNA(Asn) <=> AMP + Diphosphate + L-Asparaginyl-tRNA(Asn) (R03648, EC 6.1.1.22). Catalysed by asparaginyl-tRNA synthetase: LMLG_2268.
- L-Asparaginyl-tRNA(Asn) => L-Aspartyl-tRNA(Asn). L-Asparaginyl-tRNA(Asn) + L-Glutamate + Orthophosphate + ADP <=> L-Aspartyl-tRNA(Asn) + L-Glutamine + ATP + H2O (R04212, EC 6.3.5.6). Catalysed by aspartyl-tRNA(Asn)/glutamyl-tRNA(Gln) amidotransferase subunit A: LMLG_1482; aspartyl-tRNA(Asn)/glutamyl-tRNA(Gln) amidotransferase subunit B: LMLG_1483; aspartyl-tRNA(Asn)/glutamyl-tRNA(Gln) amidotransferase subunit C: LMLG_1481.
- L-Cysteine => L-Cysteinyl-tRNA(Cys). ATP + L-Cysteine + tRNA(Cys) <=> AMP + Diphosphate + L-Cysteinyl-tRNA(Cys) (R03650, EC 6.1.1.16). Catalysed by cysteinyl-tRNA synthetase: LMLG_0819.
- L-Glutamate => L-Glutamyl-tRNA(Gln). ATP + L-Glutamate + tRNA(Gln) <=> AMP + Diphosphate + L-Glutamyl-tRNA(Gln) (R03651, EC 6.1.1.24). Catalysed by nondiscriminating glutamyl-tRNA synthetase: LMLG_0822.
- Glutaminyl-tRNA => L-Glutamyl-tRNA(Gln). Glutaminyl-tRNA + L-Glutamate + Orthophosphate + ADP <=> L-Glutamyl-tRNA(Gln) + L-Glutamine + ATP + H2O (R03905, EC 6.3.5.7). Catalysed by aspartyl-tRNA(Asn)/glutamyl-tRNA(Gln) amidotransferase subunit A: LMLG_1482; aspartyl-tRNA(Asn)/glutamyl-tRNA(Gln) amidotransferase subunit B: LMLG_1483; aspartyl-tRNA(Asn)/glutamyl-tRNA(Gln) amidotransferase subunit C: LMLG_1481.
- Glycine => Glycyl-tRNA(Gly). ATP + Glycine + tRNA(Gly) <=> AMP + Diphosphate + Glycyl-tRNA(Gly) (R03654, EC 6.1.1.14). Catalysed by glycyl-tRNA synthetase alpha chain: LMLG_1663; glycyl-tRNA synthetase beta chain: LMLG_1664.
- L-Histidine => L-Histidyl-tRNA(His). ATP + L-Histidine + tRNA(His) <=> AMP + Diphosphate + L-Histidyl-tRNA(His) (R03655, EC 6.1.1.21). Catalysed by histidyl-tRNA synthetase: LMLG_1810.
- L-Isoleucine => L-Isoleucyl-tRNA(Ile). ATP + L-Isoleucine + tRNA(Ile) <=> AMP + Diphosphate + L-Isoleucyl-tRNA(Ile) (R03656, EC 6.1.1.5). Catalysed by isoleucyl-tRNA synthetase: LMLG_0412.
- L-Leucine => L-Leucyl-tRNA. ATP + L-Leucine + tRNA(Leu) <=> AMP + Diphosphate + L-Leucyl-tRNA (R03657, EC 6.1.1.4). Catalysed by leucyl-tRNA synthetase: LMLG_1184.
- L-Lysine => L-Lysyl-tRNA. ATP + L-Lysine + tRNA(Lys) <=> AMP + Diphosphate + L-Lysyl-tRNA (R03658, EC 6.1.1.6). Catalysed by lysyl-tRNA synthetase, class II: LMLG_2918.
- L-Methionine => L-Methionyl-tRNA. ATP + L-Methionine + tRNA(Met) <=> AMP + Diphosphate + L-Methionyl-tRNA (R03659, EC 6.1.1.10). Catalysed by methionyl-tRNA synthetase: LMLG_2408.
- L-Methionyl-tRNA + 10-Formyltetrahydrofolate <=> Tetrahydrofolate + N-Formylmethionyl-tRNA (R03940, EC 2.1.2.9). Catalysed by methionyl-tRNA formyltransferase: LMLG_2066.
- L-Phenylalanine => L-Phenylalanyl-tRNA(Phe). ATP + L-Phenylalanine + tRNA(Phe) <=> AMP + Diphosphate + L-Phenylalanyl-tRNA(Phe) (R03660, EC 6.1.1.20). Catalysed by phenylalanyl-tRNA synthetase alpha chain: LMLG_1038; phenylalanyl-tRNA synthetase beta chain: LMLG_1037.
- L-Proline => L-Prolyl-tRNA(Pro). ATP + L-Proline + tRNA(Pro) <=> AMP + Diphosphate + L-Prolyl-tRNA(Pro) (R03661, EC 6.1.1.15). Catalysed by prolyl-tRNA synthetase: LMLG_1901.
- L-Serine => L-Seryl-tRNA(Ser). ATP + L-Serine + tRNA(Ser) <=> AMP + Diphosphate + L-Seryl-tRNA(Ser) (R03662, EC 6.1.1.11). Catalysed by seryl-tRNA synthetase: LMLG_0278.
- L-Threonine => L-Threonyl-tRNA(Thr). ATP + L-Threonine + tRNA(Thr) <=> AMP + Diphosphate + L-Threonyl-tRNA(Thr) (R03663, EC 6.1.1.3). Catalysed by threonyl-tRNA synthetase: LMLG_1771.
- L-Tryptophan => L-Tryptophanyl-tRNA(Trp). ATP + L-Tryptophan + tRNA(Trp) <=> AMP + Diphosphate + L-Tryptophanyl-tRNA(Trp) (R03664, EC 6.1.1.2). Catalysed by tryptophanyl-tRNA synthetase: LMLG_0853.
- L-Valine => L-Valyl-tRNA(Val). ATP + L-Valine + tRNA(Val) <=> AMP + Diphosphate + L-Valyl-tRNA(Val) (R03665, EC 6.1.1.9). Catalysed by valyl-tRNA synthetase: LMLG_1778.
- L-Aspartate => L-Aspartyl-tRNA(Asp). tRNA(Asp) + L-Aspartate + ATP <=> L-Aspartyl-tRNA(Asp) + Diphosphate + AMP (R05577, EC 6.1.1.12). Catalysed by aspartyl-tRNA synthetase: LMLG_2982.
- L-Glutamate => L-Glutamyl-tRNA(Glu). tRNA(Glu) + L-Glutamate + ATP <=> L-Glutamyl-tRNA(Glu) + Diphosphate + AMP (R05578, EC 6.1.1.24). Catalysed by nondiscriminating glutamyl-tRNA synthetase: LMLG_0822.
- L-Serine => L-Seryl-tRNA(Sec). ATP + L-Serine + tRNA(Sec) <=> AMP + Diphosphate + L-Seryl-tRNA(Sec) (R08218, EC 6.1.1.11). Catalysed by seryl-tRNA synthetase: LMLG_0278.

[Other genes on the map]
- LMLG_3510: tRNA-Ala [K14218]
- LMLG_3530: tRNA-Ala [K14218]
- LMLG_3560: tRNA-Ala [K14218]
- LMLG_3565: tRNA-Ala [K14218]
- LMLG_3508: tRNA-Arg [K14219]
- LMLG_3517: tRNA-Arg [K14219]
- LMLG_3532: tRNA-Arg [K14219]
- LMLG_3539: tRNA-Arg [K14219]
- LMLG_3562: tRNA-Arg [K14219]
- LMLG_3512: tRNA-Asn [K14220]
- LMLG_3520: tRNA-Asn [K14220]
- LMLG_3559: tRNA-Asn [K14220]
- LMLG_3564: tRNA-Asn [K14220]
- LMLG_3515: tRNA-Asp [K14221]
- LMLG_3525: tRNA-Asp [K14221]
- LMLG_3554: tRNA-Asp [K14221]
- LMLG_3547: tRNA-Cys [K14222]
- LMLG_3544: tRNA-Gln [K14223]
- LMLG_3549: tRNA-Gln [K14223]
- LMLG_3514: tRNA-Glu [K14224]
- LMLG_3518: tRNA-Glu [K14224]
- LMLG_3541: tRNA-Glu [K14224]
- LMLG_3557: tRNA-Glu [K14224]
- LMLG_3506: tRNA-Gly [K14225]
- LMLG_3516: tRNA-Gly [K14225]
- LMLG_3522: tRNA-Gly [K14225]
- LMLG_3534: tRNA-Gly [K14225]
- LMLG_3548: tRNA-Gly [K14225]
- LMLG_3523: tRNA-His [K14226]
- LMLG_3550: tRNA-His [K14226]
- LMLG_3521: tRNA-Ile [K14227]
- LMLG_3561: tRNA-Ile [K14227]
- LMLG_3566: tRNA-Ile [K14227]
- LMLG_3505: tRNA-Leu [K14228]
- LMLG_3507: tRNA-Leu [K14228]
- LMLG_3533: tRNA-Leu [K14228]
- LMLG_3535: tRNA-Leu [K14228]
- LMLG_3540: tRNA-Leu [K14228]
- LMLG_3546: tRNA-Leu [K14228]
- LMLG_3501: tRNA-Lys [K14229]
- LMLG_3504: tRNA-Lys [K14229]
- LMLG_3536: tRNA-Lys [K14229]
- LMLG_3545: tRNA-Lys [K14229]
- LMLG_3526: tRNA-Met [K14230]
- LMLG_3528: tRNA-Met [K14230]
- LMLG_3529: tRNA-Met [K14230]
- LMLG_3555: tRNA-Met [K14230]
- LMLG_3524: tRNA-Phe [K14231]
- LMLG_3553: tRNA-Phe [K14231]
- LMLG_3509: tRNA-Pro [K14232]
- LMLG_3531: tRNA-Pro [K14232]
- LMLG_3511: tRNA-Ser [K14233]
- LMLG_3513: tRNA-Ser [K14233]
- LMLG_3519: tRNA-Ser [K14233]
- LMLG_3527: tRNA-Ser [K14233]
- LMLG_3558: tRNA-Ser [K14233]
- LMLG_3503: tRNA-Thr [K14234]
- LMLG_3537: tRNA-Thr [K14234]
- LMLG_3542: tRNA-Thr [K14234]
- LMLG_3563: tRNA-Thr [K14234]
- LMLG_3551: tRNA-Trp [K14235]
- LMLG_3543: tRNA-Tyr [K14236]
- LMLG_3552: tRNA-Tyr [K14236]
- LMLG_3502: tRNA-Val [K14237]
- LMLG_3538: tRNA-Val [K14237]
- LMLG_3556: tRNA-Val [K14237]
- LMLG_3567: tRNA-Val [K14237]
